Pathway: Exopolysaccharide biosynthesis - Staphylococcus aureus MS4
KEGG pathway sams00543
Organism: Staphylococcus aureus MS4 (Prokaryotes > Bacteria > Bacilli > Staphylococcus)
Projected from a reference pathway through KEGG orthologs, so not all of it need apply to this organism.
Class: Metabolism > Glycan biosynthesis and metabolism

Genes:
  NI36_03775: UDP-phosphate N-acetylglucosaminyl 1-phosphate transferase [K02851; EC 2.7.8.33, 2.7.8.35]
  NI36_13420: N-glycosyltransferase [K11936; EC 2.4.1.-]
  NI36_13425: poly-beta-1,6-N-acetyl-D-glucosamine synthesis protein IcaD [K21461]
  NI36_02630: serine acetyltransferase [K00640; EC 2.3.1.30]
